TCA cycle IV (2-oxoglutarate decarboxylase) in Phocaeicola dorei DSM 17855
Subsystem of Generated by homology with MetaCyc database (JunGeng/Microbiota-D3), a genome-scale metabolic model of Phocaeicola dorei DSM 17855. It holds 7 reactions and 7 genes.

1. fumarase;fumarate hydratase;fumarase C;fumarase A;fumarase B, EC 4.2.1.2
   (S)-malate ⇌ fumarate + H2O  (system)
   Genes: GKD17_RS02900 [WP_007840635.1]

2. 2-oxoglutarate decarboxylase, EC 4.1.1.71
   2-oxoglutarate + H+ → CO2 + succinate semialdehyde  (system)
   Genes: menD [WP_007837548.1]

3. succinate dehydrogenase (quinone), EC 1.3.5.1
   ETR-Quinones + succinate → ETR-Quinols + fumarate  (system)
   Genes: GKD17_RS00135 [WP_005945354.1]

4. malate dehydrogenase;malate dehydrogenase (NAD-linked);malate dehydrogenase (NAD), EC 1.1.1.37
   (S)-malate + NAD+ ⇌ NADH + oxaloacetate + H+  (system)
   Genes: mdh [WP_007831209.1] or GKD17_RS18485 [WP_007833145.1]

5. citrate synthase, EC 2.3.3.16, 2.3.3.1
   acetyl-CoA + oxaloacetate + H2O → citrate + CoA + H+  (system)
   Genes: GKD17_RS03465 [WP_005848990.1]

6. citrate hydro-lyase;citrate dehydratase;citrate hydro-lyase (cis-aconitate-forming);aconitase;aconitate hydratase;Cytoplasmic aconitate hydratase
   citrate ⇌ cis-aconitate + H2O  (system)
   Genes: GKD17_RS03455 [WP_032936420.1]

7. D-threo-isocitrate hydro-lyase (cis-aconitate-forming);aconitate hydratase;aconitase
   cis-aconitate + H2O ⇌ D-threo-isocitrate  (system)
   Genes: GKD17_RS03455 [WP_032936420.1]